A KEGG organism pathway
Organism: Borrelia afzelii (Maryland) (Prokaryotes > Bacteria > Spirochaetota > Borreliella)
Projected from a reference pathway through KEGG orthologs, so not all of it need apply to this organism.

Reaction sequence 1 (genes listed for only part of it)
Step 1: Tetrahydrofolate <=> 5,10-Methylenetetrahydrofolate. 5,10-Methylenetetrahydrofolate + Glycine + H2O <=> Tetrahydrofolate + L-Serine (R00945, EC 2.1.2.1). Catalysed by glycine hydroxymethyltransferase: glyA (BafPKo_0618).
Step 2: 5,10-Methylenetetrahydrofolate <=> 5,10-Methenyltetrahydrofolate. 5,10-Methylenetetrahydrofolate + NADP+ <=> 5,10-Methenyltetrahydrofolate + NADPH (R01220, EC 1.5.1.5). Catalysed by methylenetetrahydrofolate dehydrogenase (NADP+) / methenyltetrahydrofolate cyclohydrolase: folD (BafPKo_0026).
Step 3: 5,10-Methenyltetrahydrofolate <=> 10-Formyltetrahydrofolate. 5,10-Methenyltetrahydrofolate + H2O <=> 10-Formyltetrahydrofolate + H+ (R01655, EC 3.5.4.9). Catalysed by methylenetetrahydrofolate dehydrogenase (NADP+) / methenyltetrahydrofolate cyclohydrolase: folD.
Step 4: 10-Formyltetrahydrofolate <=> Tetrahydrofolate. Reaction R00943. No gene is listed for this step.

Further reactions
* 5,10-Methylenetetrahydrofolate <=> Tetrahydrofolate. 5,10-Methylenetetrahydrofolate + dUMP + NADPH + H+ <=> Tetrahydrofolate + dTMP + NADP+ (R06613, EC 2.1.1.148). Catalysed by thymidylate synthase (FAD): thyX (BafPKo_A0070).
* 10-Formyltetrahydrofolate => Tetrahydrofolate. L-Methionyl-tRNA + 10-Formyltetrahydrofolate <=> Tetrahydrofolate + N-Formylmethionyl-tRNA (R03940, EC 2.1.2.9). Catalysed by methionyl-tRNA formyltransferase: fmt (BafPKo_0063).

This pathway is One carbon pool by folate - Borrelia afzelii (Maryland).
KEGG pathway bafz00670
Class: Metabolism > Metabolism of cofactors and vitamins
